Pathway: Biosynthesis of secondary metabolites - Sphingomonas nostoxanthinifaciens (part 2 of 2)
KEGG pathway snos01110
Organism: Sphingomonas nostoxanthinifaciens (Prokaryotes > Bacteria > Alphaproteobacteria > Sphingomonas)
The steps and any description are KEGG's general ones. This genome's genes are matched to them by orthology.
Only part of this genome's gene assignments is listed here.

Further reactions:
- L-Histidine => Hercynine. L-Histidine + 3 S-Adenosyl-L-methionine + H+ <=> Hercynine + 3 S-Adenosyl-L-homocysteine (R01169, EC 2.1.1.44). Catalysed by L-histidine Nalpha-methyltransferase: egtD (K8P63_01190).
- Acyl-carrier protein + Malonyl-CoA <=> Malonyl-[acyl-carrier protein]. Malonyl-CoA + Acyl-carrier protein <=> CoA + Malonyl-[acyl-carrier protein] (R01626, EC 2.3.1.39). Catalysed by [acyl-carrier-protein] S-malonyltransferase: fabD (K8P63_10950).
- Acetyl-CoA <=> Malonyl-CoA. ATP + Acetyl-CoA + HCO3- <=> ADP + Orthophosphate + Malonyl-CoA (R00742, EC 6.4.1.2). Catalysed by acetyl-CoA carboxylase, biotin carboxylase subunit: accC (K8P63_02460); acetyl-CoA carboxylase carboxyl transferase subunit alpha: K8P63_11255; acetyl-CoA carboxylase carboxyl transferase subunit beta: accD (K8P63_16280); acetyl-CoA carboxylase biotin carboxyl carrier protein: accB (K8P63_02465).
- Acetate <=> Acetyl-CoA. ATP + Acetate + CoA <=> AMP + Diphosphate + Acetyl-CoA (R00235, EC 6.2.1.1). Catalysed by acetyl-CoA synthetase: acs (K8P63_01710).
- Propanoyl-CoA + Acetyl-CoA <=> 2-Methylacetoacetyl-CoA. Propanoyl-CoA + Acetyl-CoA <=> CoA + 2-Methylacetoacetyl-CoA (R00927, EC 2.3.1.16). Catalysed by acetyl-CoA acyltransferase: K8P63_19765.
- cis-beta-D-Glucosyl-2-hydroxycinnamate <=> cis-2-Hydroxycinnamate. cis-beta-D-Glucosyl-2-hydroxycinnamate + H2O <=> cis-2-Hydroxycinnamate + D-Glucose (R04998, EC 3.2.1.21). Catalysed by beta-glucosidase: K8P63_03350, K8P63_06665, K8P63_08575, K8P63_11895, K8P63_12560, K8P63_17045; beta-glucosidase: K8P63_10485, K8P63_11455, K8P63_11890.
- Acetaldehyde <=> Acetate. Acetaldehyde + NADP+ + H2O <=> Acetate + NADPH + H+ (R00711, EC 1.2.1.-). Catalysed by aldehyde dehydrogenase: K8P63_12265.
- Malonyl-CoA <=> Dodecanoyl-[acyl-carrier protein]. Malonyl-CoA + Acetyl-CoA <=> Dodecanoyl-[acyl-carrier protein] (R11671). Catalysed by 3-oxoacyl-[acyl-carrier protein] reductase: K8P63_00675, K8P63_07590, fabG (K8P63_10945); enoyl-[acyl-carrier protein] reductase I: fabI (K8P63_00380); [acyl-carrier-protein] S-malonyltransferase: fabD.
- Pyruvate <=> Phosphoenolpyruvate. ATP + Pyruvate <=> ADP + Phosphoenolpyruvate (R00200, EC 2.7.1.40). Catalysed by pyruvate kinase: pyk (K8P63_02820).
- Pyruvate <=> Acetyl-CoA. Pyruvate + CoA + NAD+ <=> Acetyl-CoA + CO2 + NADH + H+ (R00209, EC 1.2.1.104). Catalysed by pyruvate dehydrogenase E1 component subunit alpha: pdhA (K8P63_03850); pyruvate dehydrogenase E1 component subunit beta: K8P63_03855; dihydrolipoyl dehydrogenase: K8P63_06160, lpdA; pyruvate dehydrogenase E2 component (dihydrolipoyllysine-residue acetyltransferase): K8P63_01500.
- Oxaloacetate <=> Phosphoenolpyruvate. GTP + Oxaloacetate <=> GDP + Phosphoenolpyruvate + CO2 (R00431, EC 4.1.1.32). Catalysed by phosphoenolpyruvate carboxykinase (GTP): K8P63_19625.
- Oxaloacetate <=> Phosphoenolpyruvate. ITP + Oxaloacetate <=> IDP + Phosphoenolpyruvate + CO2 (R00726, EC 4.1.1.32). Catalysed by phosphoenolpyruvate carboxykinase (GTP): K8P63_19625.
- Dopamine <=> 3,4-Dihydroxyphenylacetaldehyde. Dopamine + H2O + Oxygen <=> 3,4-Dihydroxyphenylacetaldehyde + Ammonia + Hydrogen peroxide (R04300, EC 1.4.3.4). Catalysed by monoamine oxidase: K8P63_10230.
- L-Tyrosine <=> 3-(4-Hydroxyphenyl)pyruvate. L-Tyrosine + 2-Oxoglutarate <=> 3-(4-Hydroxyphenyl)pyruvate + L-Glutamate (R00734, EC 2.6.1.9). Catalysed by histidinol-phosphate aminotransferase: hisC.
- Dimethylallyl diphosphate <=> tRNA containing 6-isopentenyladenosine. Dimethylallyl diphosphate + tRNA adenine <=> Diphosphate + tRNA containing 6-isopentenyladenosine (R01122, EC 2.5.1.75). Catalysed by tRNA dimethylallyltransferase: miaA (K8P63_01075).
- Dimethylallyl diphosphate <=> 1-Hydroxy-2-methyl-2-butenyl 4-diphosphate. Dimethylallyl diphosphate + 2 Oxidized ferredoxin + H2O <=> 1-Hydroxy-2-methyl-2-butenyl 4-diphosphate + 2 Reduced ferredoxin + 2 H+ (R08210, EC 1.17.7.4). Catalysed by 4-hydroxy-3-methylbut-2-en-1-yl diphosphate reductase: ispH.
- Menaquinone <=> Menaquinol. Menaquinone + H+ + NADH <=> Menaquinol + NAD+ (R02964, EC 1.6.5.2). Catalysed by NAD(P)H dehydrogenase (quinone): wrbA (K8P63_01275).
- Phylloquinol <=> Phylloquinone. Phylloquinone + NADH + H+ <=> Phylloquinol + NAD+ (R03816, EC 1.6.5.2). Catalysed by NAD(P)H dehydrogenase (quinone): wrbA.
- 2-Oxoglutarate <=> Succinyl-CoA. 2-Oxoglutarate + CoA + NAD+ <=> Succinyl-CoA + CO2 + NADH + H+ (R08549, EC 1.2.1.105). Catalysed by dihydrolipoyl dehydrogenase: K8P63_06160, lpdA; 2-oxoglutarate dehydrogenase E2 component (dihydrolipoamide succinyltransferase): odhB (K8P63_07665).
- L-Glutamate <=> 2-Oxoglutarate. 2 L-Glutamate + NADP+ <=> L-Glutamine + 2-Oxoglutarate + NADPH + H+ (R00114, EC 1.4.1.13). Catalysed by glutamate synthase (NADPH) large chain: gltB (K8P63_04455).
- L-Glutamate <=> L-Glutamyl 5-phosphate. ATP + L-Glutamate <=> ADP + L-Glutamyl 5-phosphate (R00239, EC 2.7.2.11). Catalysed by glutamate 5-kinase: proB (K8P63_18190).
- L-Glutamate <=> N-Acetyl-L-glutamate. Acetyl-CoA + L-Glutamate <=> CoA + N-Acetyl-L-glutamate (R00259, EC 2.3.1.1). Catalysed by glutamate N-acetyltransferase / amino-acid N-acetyltransferase: argJ (K8P63_02965).
- N-Acetyl-L-glutamate <=> N-Acetyl-L-glutamate 5-phosphate. ATP + N-Acetyl-L-glutamate <=> ADP + N-Acetyl-L-glutamate 5-phosphate (R02649, EC 2.7.2.8). Catalysed by acetylglutamate kinase: argB (K8P63_01165).
- Uroporphyrinogen I <=> Coproporphyrinogen I. Uroporphyrinogen I <=> Coproporphyrinogen I + 4 CO2 (R04972, EC 4.1.1.37). Catalysed by uroporphyrinogen decarboxylase: hemE.
- Heme <=> Heme O. Heme + H2O + trans,trans-Farnesyl diphosphate <=> Heme O + Diphosphate (R07411, EC 2.5.1.141). Catalysed by heme o synthase: K8P63_00495.
- Heme O <=> Heme A. Heme O + H2O + 2 Acceptor <=> Heme A + 2 Reduced acceptor (R07412, EC 1.17.99.9). Catalysed by heme a synthase: K8P63_14595.
- 3-Phospho-D-glycerate <=> 3-Phosphonooxypyruvate. 3-Phospho-D-glycerate + NAD+ <=> 3-Phosphonooxypyruvate + NADH + H+ (R01513, EC 1.1.1.95). Catalysed by D-3-phosphoglycerate dehydrogenase / 2-oxoglutarate reductase: serA (K8P63_17795).
- L-Serine <=> Pyruvate. L-Serine <=> Pyruvate + Ammonia (R00220, EC 4.3.1.19). Catalysed by threonine dehydratase: K8P63_03100, K8P63_19115.
- L-Serine <=> O-Phospho-L-serine. O-Phospho-L-serine + H2O <=> L-Serine + Orthophosphate (R00582, EC 3.1.3.3). Catalysed by phosphoserine phosphatase: serB (K8P63_01080).
- L-Cystathionine <=> L-Homocysteine. L-Cystathionine + H2O <=> L-Homocysteine + Ammonia + Pyruvate (R01286, EC 4.4.1.13). Catalysed by cysteine-S-conjugate beta-lyase: metC (K8P63_16845).
- L-Homocysteine <=> L-Methionine. 5-Methyltetrahydrofolate + L-Homocysteine <=> Tetrahydrofolate + L-Methionine (R00946, EC 2.1.1.13). Catalysed by 5-methyltetrahydrofolate--homocysteine methyltransferase: K8P63_10100, metH (K8P63_10105).
- 2-(2'-Methylthio)ethylmalic acid <=> 3-(2'-Methylthio)ethylmalic acid (R08620, EC 4.2.1.170). Catalysed by 3-isopropylmalate/(R)-2-methylmalate dehydratase large subunit: leuC.
- 2-Oxo-5-methylthiopentanoic acid <=> Homomethionine. 2-Oxo-5-methylthiopentanoic acid + L-Amino acid <=> Homomethionine + 2-Oxo acid (R08622, EC 2.6.1.-). Catalysed by branched-chain amino acid aminotransferase: K8P63_18535.
- L-Homocysteine <=> L-Methionine. 5-Methyltetrahydropteroyltri-L-glutamate + L-Homocysteine <=> Tetrahydropteroyltri-L-glutamate + L-Methionine (R04405, EC 2.1.1.14). Catalysed by 5-methyltetrahydropteroyltriglutamate--homocysteine methyltransferase: metE (K8P63_02210).
- D-Glycerate <=> 2-Phospho-D-glycerate. D-Glycerate + ATP <=> 2-Phospho-D-glycerate + ADP (R08572, EC 2.7.1.165). Catalysed by glycerate 2-kinase: K8P63_07215.
- 2-Phospho-D-glycerate <=> Phosphoenolpyruvate. 2-Phospho-D-glycerate <=> Phosphoenolpyruvate + H2O (R00658, EC 4.2.1.11). Catalysed by enolase 1/2/3: eno (K8P63_16155).
- 2-Phospho-D-glycerate <=> 3-Phospho-D-glycerate (R01518, EC 5.4.2.11). Catalysed by 2,3-bisphosphoglycerate-dependent phosphoglycerate mutase: gpmA (K8P63_09545).
- Ammonia <=> L-Glutamine. L-Glutamine + H2O <=> L-Glutamate + Ammonia (R00256, EC 3.5.1.2, 6.3.5.5). Catalysed by carbamoyl-phosphate synthase large subunit: carB; carbamoyl-phosphate synthase small subunit: carA; phosphoribosylformylglycinamidine synthase subunit PurQ / glutaminase: purQ (K8P63_09515).
- L-Proline <=> (S)-1-Pyrroline-5-carboxylate. L-Proline + NAD+ <=> (S)-1-Pyrroline-5-carboxylate + NADH + H+ (R01248, EC 1.5.1.2). Catalysed by pyrroline-5-carboxylate reductase: proC (K8P63_08410).
- L-Proline <=> (S)-1-Pyrroline-5-carboxylate. L-Proline + NADP+ <=> (S)-1-Pyrroline-5-carboxylate + NADPH + H+ (R01251, EC 1.5.1.2). Catalysed by pyrroline-5-carboxylate reductase: proC.
- L-Proline <=> (S)-1-Pyrroline-5-carboxylate. L-Proline + Quinone <=> (S)-1-Pyrroline-5-carboxylate + Hydroquinone (R01253, EC 1.5.5.2). Catalysed by RHH-type transcriptional regulator, proline utilization regulon repressor / proline dehydrogenase / delta 1-pyrroline-5-carboxylate dehydrogenase: putA (K8P63_16670).
- ATP + Glycerol <=> ADP + sn-Glycerol 3-phosphate (R00847, EC 2.7.1.30). Catalysed by glycerol kinase: glpK (K8P63_12115).
- ADP <=> ATP. ATP + NDP <=> ADP + Nucleoside triphosphate (R00331, EC 2.7.4.6). Catalysed by nucleoside-diphosphate kinase: ndk (K8P63_02865).
- N-Acetyl-L-glutamate 5-semialdehyde <=> N-Acetyl-L-glutamate 5-phosphate. N-Acetyl-L-glutamate 5-semialdehyde + Orthophosphate + NADP+ <=> N-Acetyl-L-glutamate 5-phosphate + NADPH + H+ (R03443, EC 1.2.1.38). Catalysed by N-acetyl-gamma-glutamyl-phosphate reductase: argC (K8P63_10925).
- sn-Glycerol 3-phosphate <=> Glycerone phosphate. sn-Glycerol 3-phosphate + NAD+ <=> Glycerone phosphate + NADH + H+ (R00842, EC 1.1.1.94). Catalysed by glycerol-3-phosphate dehydrogenase (NAD(P)+): K8P63_19950.
- sn-Glycerol 3-phosphate <=> Glycerone phosphate. sn-Glycerol 3-phosphate + NADP+ <=> Glycerone phosphate + NADPH + H+ (R00844, EC 1.1.1.94). Catalysed by glycerol-3-phosphate dehydrogenase (NAD(P)+): K8P63_19950.
- sn-Glycerol 3-phosphate <=> 1-Acyl-sn-glycerol 3-phosphate. Acyl phosphate + sn-Glycerol 3-phosphate <=> 1-Acyl-sn-glycerol 3-phosphate + Orthophosphate (R12241, EC 2.3.1.275). Catalysed by acyl phosphate:glycerol-3-phosphate acyltransferase: plsY (K8P63_02510).
- D-Ribulose 5-phosphate <=> D-Xylulose 5-phosphate (R01529, EC 5.1.3.1). Catalysed by ribulose-phosphate 3-epimerase: rpe (K8P63_19935).
- 2-Polyprenyl-6-methoxyphenol <=> 2-Polyprenyl-6-methoxy-1,4-benzoquinone. 2-Polyprenyl-6-methoxyphenol + Oxygen <=> 2-Polyprenyl-6-methoxy-1,4-benzoquinone + H2O (R08773, EC 1.14.13.-). Catalysed by 2-octaprenyl-6-methoxyphenol hydroxylase: K8P63_04330.
- 2-Polyprenyl-6-methoxy-1,4-benzoquinone <=> 2-Polyprenyl-3-methyl-6-methoxy-1,4-benzoquinone. 2-Polyprenyl-6-methoxy-1,4-benzoquinone + S-Adenosyl-L-methionine <=> 2-Polyprenyl-3-methyl-6-methoxy-1,4-benzoquinone + S-Adenosyl-L-homocysteine (R08774). Catalysed by demethylmenaquinone methyltransferase / 2-methoxy-6-polyprenyl-1,4-benzoquinol methylase: ubiE.
- D-Fructose 1,6-bisphosphate <=> Glycerone phosphate + D-Glyceraldehyde 3-phosphate (R01068, EC 4.1.2.13). Catalysed by fructose-bisphosphate aldolase, class I: K8P63_17050.
- D-Glyceraldehyde 3-phosphate <=> Glycerone phosphate (R01015, EC 5.3.1.1). Catalysed by triosephosphate isomerase (TIM): tpiA (K8P63_03780).
- D-Glyceraldehyde 3-phosphate <=> 3-Phospho-D-glyceroyl phosphate. D-Glyceraldehyde 3-phosphate + Orthophosphate + NAD+ <=> 3-Phospho-D-glyceroyl phosphate + NADH + H+ (R01061, EC 1.2.1.12). Catalysed by glyceraldehyde 3-phosphate dehydrogenase (phosphorylating): gap (K8P63_16325).
- D-Glyceraldehyde 3-phosphate + D-Fructose 6-phosphate <=> D-Erythrose 4-phosphate + D-Xylulose 5-phosphate. D-Fructose 6-phosphate + D-Glyceraldehyde 3-phosphate <=> D-Erythrose 4-phosphate + D-Xylulose 5-phosphate (R01067, EC 2.2.1.1). Catalysed by transketolase: K8P63_05605, tkt (K8P63_14095).
- D-Glyceraldehyde 3-phosphate + Sedoheptulose 7-phosphate <=> D-Xylulose 5-phosphate + D-Ribose 5-phosphate. Sedoheptulose 7-phosphate + D-Glyceraldehyde 3-phosphate <=> D-Ribose 5-phosphate + D-Xylulose 5-phosphate (R01641, EC 2.2.1.1). Catalysed by transketolase: K8P63_05605, tkt.
- D-Ribose 5-phosphate <=> 5-Phospho-alpha-D-ribose 1-diphosphate. ATP + D-Ribose 5-phosphate <=> AMP + 5-Phospho-alpha-D-ribose 1-diphosphate (R01049, EC 2.7.6.1). Catalysed by ribose-phosphate pyrophosphokinase: K8P63_00905.
- D-Ribose 5-phosphate <=> D-Ribulose 5-phosphate (R01056, EC 5.3.1.6). Catalysed by ribose 5-phosphate isomerase A: rpiA (K8P63_14100); ribose 5-phosphate isomerase B: rpiB (K8P63_19790).
- D-Glyceraldehyde 3-phosphate + Sedoheptulose 7-phosphate <=> D-Erythrose 4-phosphate + D-Fructose 6-phosphate. Sedoheptulose 7-phosphate + D-Glyceraldehyde 3-phosphate <=> D-Erythrose 4-phosphate + D-Fructose 6-phosphate (R08575, EC 2.2.1.2). Catalysed by transaldolase: tal (K8P63_05610); transaldolase / glucose-6-phosphate isomerase: K8P63_14090.
- D-Fructose 6-phosphate <=> D-Fructose 1,6-bisphosphate. D-Fructose 1,6-bisphosphate + H2O <=> D-Fructose 6-phosphate + Orthophosphate (R00762, EC 3.1.3.11). Catalysed by fructose-1,6-bisphosphatase II / sedoheptulose-1,7-bisphosphatase: glpX (K8P63_14120).
- 2-Oxoadipate <=> Glutaryl-CoA. 2-Oxoadipate + CoA + NAD+ <=> Glutaryl-CoA + CO2 + NADH + H+ (R01933, EC 1.2.1.-). Catalysed by dihydrolipoyl dehydrogenase: K8P63_06160, lpdA; 2-oxoglutarate dehydrogenase E2 component (dihydrolipoamide succinyltransferase): odhB.
- Indole <=> L-Tryptophan. L-Serine + Indole <=> L-Tryptophan + H2O (R00674, EC 4.2.1.20). Catalysed by tryptophan synthase alpha chain: trpA; tryptophan synthase beta chain: trpB.
- Agmatine <=> Putrescine. Agmatine + H2O <=> Putrescine + Urea (R01157, EC 3.5.3.11). Catalysed by agmatinase: K8P63_16585.
- (S)-Malate <=> Fumarate. (S)-Malate <=> Fumarate + H2O (R01082, EC 4.2.1.2). Catalysed by fumarate hydratase, class I: K8P63_04200; fumarate hydratase, class II: fumC (K8P63_01670).
- D-Glucose 1-phosphate <=> alpha-D-Glucose 6-phosphate (R00959, EC 5.4.2.2). Catalysed by phosphoglucomutase: K8P63_07535.
- alpha-D-Glucose 6-phosphate <=> beta-D-Glucose 6-phosphate (R02739, EC 5.3.1.9). Catalysed by transaldolase / glucose-6-phosphate isomerase: K8P63_14090.
- beta-D-Glucose 6-phosphate <=> D-Glucono-1,5-lactone 6-phosphate. beta-D-Glucose 6-phosphate + NADP+ <=> D-Glucono-1,5-lactone 6-phosphate + NADPH + H+ (R02736, EC 1.1.1.363, 1.1.1.49). Catalysed by glucose-6-phosphate 1-dehydrogenase: zwf (K8P63_01315), zwf (K8P63_14080).
- D-Glucono-1,5-lactone 6-phosphate <=> 6-Phospho-D-gluconate. D-Glucono-1,5-lactone 6-phosphate + H2O <=> 6-Phospho-D-gluconate (R02035, EC 3.1.1.31). Catalysed by 6-phosphogluconolactonase: pgl (K8P63_01310); 6-phosphogluconolactonase: K8P63_12780.
- 6-Phospho-D-gluconate <=> D-Ribulose 5-phosphate. 6-Phospho-D-gluconate + NADP+ <=> D-Ribulose 5-phosphate + CO2 + NADPH + H+ (R01528, EC 1.1.1.44). Catalysed by 6-phosphogluconate dehydrogenase: gnd (K8P63_14085).
- 6-Phospho-D-gluconate <=> D-Ribulose 5-phosphate. 6-Phospho-D-gluconate + NAD+ <=> D-Ribulose 5-phosphate + CO2 + NADH + H+ (R10221, EC 1.1.1.343). Catalysed by 6-phosphogluconate dehydrogenase: gnd.
- beta-D-Glucose 6-phosphate <=> D-Glucono-1,5-lactone 6-phosphate. beta-D-Glucose 6-phosphate + NAD+ <=> D-Glucono-1,5-lactone 6-phosphate + NADH + H+ (R10907, EC 1.1.1.363). Catalysed by glucose-6-phosphate 1-dehydrogenase: zwf.
- alpha-D-Glucose 6-phosphate <=> beta-D-Fructose 6-phosphate (R02740, EC 5.3.1.9). Catalysed by transaldolase / glucose-6-phosphate isomerase: K8P63_14090.
- alpha-D-Glucose 6-phosphate <=> D-Fructose 6-phosphate (R13199, EC 5.3.1.9). Catalysed by transaldolase / glucose-6-phosphate isomerase: K8P63_14090.
- D-Glucose 1-phosphate <=> D-Glucose 6-phosphate (R08639, EC 5.4.2.2). Catalysed by phosphoglucomutase: K8P63_07535.
- D-Glucose 6-phosphate <=> D-Glucose. ATP + D-Glucose <=> ADP + D-Glucose 6-phosphate (R00299, EC 2.7.1.2). Catalysed by glucokinase: K8P63_14175.
- D-Glucono-1,5-lactone <=> D-Gluconic acid. D-Glucono-1,5-lactone + H2O <=> D-Gluconic acid (R01519, EC 3.1.1.17). Catalysed by gluconolactonase: K8P63_16045.
- D-Gluconic acid <=> 6-Phospho-D-gluconate. ATP + D-Gluconic acid <=> ADP + 6-Phospho-D-gluconate (R01737, EC 2.7.1.12). Catalysed by gluconokinase: K8P63_04030.
- D-Glucose <=> D-Glucono-1,5-lactone. D-Glucose + Ubiquinone <=> D-Glucono-1,5-lactone + Ubiquinol (R06620, EC 1.1.5.2). Catalysed by quinoprotein glucose dehydrogenase: K8P63_00700, K8P63_03405, K8P63_09670.
- D-Glucose 6-phosphate <=> D-Fructose 6-phosphate (R00771, EC 5.3.1.9). Catalysed by transaldolase / glucose-6-phosphate isomerase: K8P63_14090.
- Starch <=> D-Glucose 1-phosphate. Starch + Orthophosphate <=> Amylose + D-Glucose 1-phosphate (R02111, EC 2.4.1.1). Catalysed by 4-alpha-glucanotransferase: malQ (K8P63_12965).
- alpha,alpha-Trehalose <=> D-Glucose. alpha,alpha-Trehalose + H2O <=> 2 D-Glucose (R00010, EC 3.2.1.28). Catalysed by alpha,alpha-trehalase: treF (K8P63_07465).
- L-Homoserine <=> O-Succinyl-L-homoserine. Succinyl-CoA + L-Homoserine <=> CoA + O-Succinyl-L-homoserine (R01777, EC 2.3.1.46). Catalysed by homoserine O-acetyltransferase/O-succinyltransferase: K8P63_11015, K8P63_13820.
- Succinate <=> Succinyl-CoA. ATP + Succinate + CoA <=> ADP + Orthophosphate + Succinyl-CoA (R00405, EC 6.2.1.5). Catalysed by succinyl-CoA synthetase alpha subunit: sucD (K8P63_07655); succinyl-CoA synthetase beta subunit: sucC (K8P63_13295).
- Succinate <=> Fumarate. Quinone + Succinate <=> Hydroquinone + Fumarate (R02164, EC 1.3.5.1). Catalysed by succinate dehydrogenase flavoprotein subunit: sdhA (K8P63_07610); succinate dehydrogenase iron-sulfur subunit: K8P63_07620; succinate dehydrogenase cytochrome b subunit: sdhC (K8P63_07600); succinate dehydrogenase membrane anchor subunit: sdhD (K8P63_07605).
- Succinate <=> Succinyl-CoA. Succinyl-CoA + Acetate <=> Acetyl-CoA + Succinate (R10343, EC 2.8.3.18). Catalysed by succinyl-CoA:acetate CoA-transferase: K8P63_11755.
- L-Threonine <=> 2-Oxobutanoate. L-Threonine <=> 2-Oxobutanoate + Ammonia (R00996, EC 4.3.1.19). Catalysed by threonine dehydratase: K8P63_03100, K8P63_19115.
- Fe-coproporphyrin III <=> Coproporphyrin III. Fe-coproporphyrin III + 2 H+ <=> Coproporphyrin III + Fe2+ (R11329, EC 4.99.1.9). Catalysed by protoporphyrin/coproporphyrin ferrochelatase: hemH.
- Aminofructose 6-phosphate <=> Iminoerythrose 4-phosphate. Aminofructose 6-phosphate + D-Ribose 5-phosphate <=> Iminoerythrose 4-phosphate + Sedoheptulose 7-phosphate (R06590, EC 2.2.1.1). Catalysed by transketolase: K8P63_05605, tkt.
- AMP <=> ADP. ATP + AMP <=> 2 ADP (R00127, EC 2.7.4.3). Catalysed by adenylate kinase: K8P63_19285.
- IMP <=> 1-(5'-Phosphoribosyl)-5-formamido-4-imidazolecarboxamide. IMP + H2O <=> 1-(5'-Phosphoribosyl)-5-formamido-4-imidazolecarboxamide (R01127, EC 3.5.4.10). Catalysed by phosphoribosylaminoimidazolecarboxamide formyltransferase / IMP cyclohydrolase: purH (K8P63_18320).
- IMP <=> Xanthosine 5'-phosphate. IMP + NAD+ + H2O <=> Xanthosine 5'-phosphate + NADH + H+ (R01130, EC 1.1.1.205). Catalysed by IMP dehydrogenase: guaB (K8P63_11065).
- Xanthosine 5'-phosphate <=> Xanthosine. Xanthosine 5'-phosphate + H2O <=> Xanthosine + Orthophosphate (R02719, EC 3.1.3.5). Catalysed by 5'/3'-nucleotidase: surE (K8P63_10875).
- L-Asparagine <=> L-Aspartate. L-Asparagine + H2O <=> L-Aspartate + Ammonia (R00485, EC 3.5.1.1). Catalysed by L-asparaginase / beta-aspartyl-peptidase: K8P63_09620.
- Sulfate <=> Adenylyl sulfate. ATP + Sulfate <=> Diphosphate + Adenylyl sulfate (R00529, EC 2.7.7.4). Catalysed by bifunctional enzyme CysN/CysC: cysN (K8P63_01430); sulfate adenylyltransferase subunit 2: cysD (K8P63_01425).
- L-Asparagine <=> L-Aspartate. ATP + L-Aspartate + L-Glutamine + H2O <=> AMP + Diphosphate + L-Asparagine + L-Glutamate (R00578, EC 6.3.5.4). Catalysed by asparagine synthase (glutamine-hydrolysing): asnB (K8P63_10325).
- N-Acetylornithine <=> L-Ornithine. N-Acetylornithine + H2O <=> Acetate + L-Ornithine (R00669, EC 3.5.1.16). Catalysed by acetylornithine deacetylase: argE (K8P63_20350).
- Ethanol <=> Acetaldehyde. Ethanol + NADP+ <=> Acetaldehyde + NADPH + H+ (R00746, EC 1.1.1.2). Catalysed by alcohol dehydrogenase (NADP+): K8P63_06225, K8P63_09665, K8P63_19275.
- Ethanol <=> Acetaldehyde. Ethanol + NAD+ <=> Acetaldehyde + NADH + H+ (R00754, EC 1.1.1.1). Catalysed by S-(hydroxymethyl)glutathione dehydrogenase / alcohol dehydrogenase: K8P63_19230; alcohol dehydrogenase, propanol-preferring: adhP (K8P63_11780).
- 5-Phosphoribosylamine <=> 5-Phospho-alpha-D-ribose 1-diphosphate. 5-Phosphoribosylamine + Diphosphate + L-Glutamate <=> L-Glutamine + 5-Phospho-alpha-D-ribose 1-diphosphate + H2O (R01072, EC 2.4.2.14). Catalysed by amidophosphoribosyltransferase: purF (K8P63_08990).
- L-Leucine <=> 4-Methyl-2-oxopentanoate. L-Leucine + 2-Oxoglutarate <=> 4-Methyl-2-oxopentanoate + L-Glutamate (R01090, EC 2.6.1.42). Catalysed by branched-chain amino acid aminotransferase: K8P63_18535.
- alpha-D-Glucose <=> beta-D-Glucose (R01602, EC 5.1.3.3). Catalysed by aldose 1-epimerase: K8P63_00715, K8P63_11995.
- beta-D-Glucose <=> beta-D-Glucose 6-phosphate. ATP + beta-D-Glucose <=> ADP + beta-D-Glucose 6-phosphate (R01600, EC 2.7.1.2). Catalysed by glucokinase: K8P63_14175.
- Apo-[acyl-carrier protein] <=> Acyl-carrier protein. CoA + Apo-[acyl-carrier protein] <=> Adenosine 3',5'-bisphosphate + Acyl-carrier protein (R01625, EC 2.7.8.7). Catalysed by holo-[acyl-carrier protein] synthase: acpS (K8P63_00470).
- alpha-D-Glucose <=> alpha-D-Glucose 6-phosphate. ATP + alpha-D-Glucose <=> ADP + alpha-D-Glucose 6-phosphate (R01786, EC 2.7.1.2). Catalysed by glucokinase: K8P63_14175.
- N-Acetylornithine <=> N-Acetyl-L-glutamate 5-semialdehyde. N-Acetylornithine + 2-Oxoglutarate <=> N-Acetyl-L-glutamate 5-semialdehyde + L-Glutamate (R02283, EC 2.6.1.11). Catalysed by acetylornithine/N-succinyldiaminopimelate aminotransferase: K8P63_10845.
- Bilirubin beta-diglucuronide <=> D-Urobilinogen. Bilirubin beta-diglucuronide + 2 H2O + 3 Reduced acceptor <=> D-Urobilinogen + 2 D-Glucuronate + 3 Acceptor (R04979, EC 3.2.1.31). Catalysed by beta-glucuronidase: K8P63_18660.
- Prunasin <=> Mandelonitrile. Prunasin + H2O <=> Mandelonitrile + D-Glucose (R02558, EC 3.2.1.21). Catalysed by beta-glucosidase: K8P63_03350, K8P63_06665, K8P63_08575, K8P63_11895, K8P63_12560, K8P63_17045; beta-glucosidase: K8P63_10485, K8P63_11455, K8P63_11890.
- Prunasin <=> Amygdalin. Prunasin + D-Glucose <=> Amygdalin + H2O (R02985, EC 3.2.1.21). Catalysed by beta-glucosidase: K8P63_03350, K8P63_06665, K8P63_08575, K8P63_11895, K8P63_12560, K8P63_17045; beta-glucosidase: K8P63_10485, K8P63_11455, K8P63_11890.
- (S)-3-Hydroxybutanoyl-CoA <=> Crotonoyl-CoA. (S)-3-Hydroxybutanoyl-CoA <=> Crotonoyl-CoA + H2O (R03026, EC 4.2.1.17). Catalysed by enoyl-CoA hydratase: K8P63_13275.
- 5-Phosphoribosylamine <=> 5'-Phosphoribosylglycinamide. ATP + 5-Phosphoribosylamine + Glycine <=> ADP + Orthophosphate + 5'-Phosphoribosylglycinamide (R04144, EC 6.3.4.13). Catalysed by phosphoribosylamine---glycine ligase: purD (K8P63_03055).
- 5'-Phosphoribosyl-N-formylglycinamide <=> 2-(Formamido)-N1-(5'-phosphoribosyl)acetamidine. ATP + 5'-Phosphoribosyl-N-formylglycinamide + L-Glutamine + H2O <=> ADP + Orthophosphate + 2-(Formamido)-N1-(5'-phosphoribosyl)acetamidine + L-Glutamate (R04463, EC 6.3.5.3). Catalysed by phosphoribosylformylglycinamidine synthase subunit PurS: purS (K8P63_09520); phosphoribosylformylglycinamidine synthase subunit PurQ / glutaminase: purQ; phosphoribosylformylglycinamidine synthase subunit PurL: purL (K8P63_01560).
- 2-(Formamido)-N1-(5'-phosphoribosyl)acetamidine <=> Aminoimidazole ribotide. ATP + 2-(Formamido)-N1-(5'-phosphoribosyl)acetamidine <=> ADP + Orthophosphate + Aminoimidazole ribotide (R04208, EC 6.3.3.1). Catalysed by phosphoribosylformylglycinamidine cyclo-ligase: purM (K8P63_02890).
- Aminoimidazole ribotide <=> 5-Carboxyamino-1-(5-phospho-D-ribosyl)imidazole. ATP + Aminoimidazole ribotide + HCO3- <=> ADP + Orthophosphate + 5-Carboxyamino-1-(5-phospho-D-ribosyl)imidazole (R07404, EC 6.3.4.18). Catalysed by 5-(carboxyamino)imidazole ribonucleotide synthase: K8P63_09560.
- 5-Carboxyamino-1-(5-phospho-D-ribosyl)imidazole <=> 1-(5-Phospho-D-ribosyl)-5-amino-4-imidazolecarboxylate (R07405, EC 5.4.99.18). Catalysed by 5-(carboxyamino)imidazole ribonucleotide mutase: purE (K8P63_09555).
- 1-(5-Phospho-D-ribosyl)-5-amino-4-imidazolecarboxylate <=> 1-(5'-Phosphoribosyl)-5-amino-4-(N-succinocarboxamide)-imidazole. ATP + 1-(5-Phospho-D-ribosyl)-5-amino-4-imidazolecarboxylate + L-Aspartate <=> ADP + Orthophosphate + 1-(5'-Phosphoribosyl)-5-amino-4-(N-succinocarboxamide)-imidazole (R04591, EC 6.3.2.6). Catalysed by phosphoribosylaminoimidazole-succinocarboxamide synthase: K8P63_08850.
- 1-(5'-Phosphoribosyl)-5-amino-4-(N-succinocarboxamide)-imidazole <=> 1-(5'-Phosphoribosyl)-5-amino-4-imidazolecarboxamide. 1-(5'-Phosphoribosyl)-5-amino-4-(N-succinocarboxamide)-imidazole <=> Fumarate + 1-(5'-Phosphoribosyl)-5-amino-4-imidazolecarboxamide (R04559, EC 4.3.2.2). Catalysed by adenylosuccinate lyase: purB (K8P63_14210).
- 1-(5'-Phosphoribosyl)-5-amino-4-imidazolecarboxamide <=> 1-(5'-Phosphoribosyl)-5-formamido-4-imidazolecarboxamide. 10-Formyltetrahydrofolate + 1-(5'-Phosphoribosyl)-5-amino-4-imidazolecarboxamide <=> Tetrahydrofolate + 1-(5'-Phosphoribosyl)-5-formamido-4-imidazolecarboxamide (R04560, EC 2.1.2.3). Catalysed by phosphoribosylaminoimidazolecarboxamide formyltransferase / IMP cyclohydrolase: purH.
- 5'-Phosphoribosylglycinamide <=> 5'-Phosphoribosyl-N-formylglycinamide. Formate + ATP + 5'-Phosphoribosylglycinamide <=> ADP + Orthophosphate + 5'-Phosphoribosyl-N-formylglycinamide (R06974, EC 6.3.1.21). Catalysed by phosphoribosylglycinamide formyltransferase 2: purT (K8P63_18445).
- (2S,3S)-3-Hydroxy-2-methylbutanoyl-CoA <=> 2-Methylbut-2-enoyl-CoA. (2S,3S)-3-Hydroxy-2-methylbutanoyl-CoA <=> 2-Methylbut-2-enoyl-CoA + H2O (R04204, EC 4.2.1.17). Catalysed by enoyl-CoA hydratase: K8P63_13275.
- 2-Octaprenyl-6-methoxy-1,4-benzoquinone <=> 2-Octaprenyl-3-methyl-6-methoxy-1,4-benzoquinone. 2-Octaprenyl-6-methoxy-1,4-benzoquinone + S-Adenosyl-L-methionine <=> 2-Octaprenyl-3-methyl-6-methoxy-1,4-benzoquinone + S-Adenosyl-L-homocysteine (R04990). Catalysed by demethylmenaquinone methyltransferase / 2-methoxy-6-polyprenyl-1,4-benzoquinol methylase: ubiE.
- 2-Octaprenyl-3-methyl-5-hydroxy-6-methoxy-1,4-benzoquinone <=> Ubiquinone-8. 2-Octaprenyl-3-methyl-5-hydroxy-6-methoxy-1,4-benzoquinone + S-Adenosyl-L-methionine <=> Ubiquinone-8 + S-Adenosyl-L-homocysteine (R05614, EC 2.1.1.64). Catalysed by 2-polyprenyl-6-hydroxyphenyl methylase / 3-demethylubiquinone-9 3-methyltransferase: ubiG.
- Diplopterol <=> Squalene. Squalene + H2O <=> Diplopterol (R07323, EC 4.2.1.129). Catalysed by squalene-hopene/tetraprenyl-beta-curcumene cyclase: shc (K8P63_14010).
- UDP-glucose <=> D-Glucose 1-phosphate. UTP + D-Glucose 1-phosphate <=> Diphosphate + UDP-glucose (R00289, EC 2.7.7.9). Catalysed by UTP--glucose-1-phosphate uridylyltransferase: galU (K8P63_14485).
- Sucrose <=> D-Fructose. Sucrose + H2O <=> D-Fructose + D-Glucose (R00801, EC 3.2.1.20). Catalysed by alpha-glucosidase: K8P63_12065.
- alpha,alpha'-Trehalose 6-phosphate <=> alpha,alpha-Trehalose. alpha,alpha'-Trehalose 6-phosphate + H2O <=> alpha,alpha-Trehalose + Orthophosphate (R02778, EC 3.1.3.12). Catalysed by trehalose 6-phosphate phosphatase: otsB (K8P63_03190).
- Enzyme N6-(dihydrolipoyl)lysine + NAD+ <=> Enzyme N6-(lipoyl)lysine + NADH + H+ (R07618, EC 1.8.1.4). Catalysed by dihydrolipoyl dehydrogenase: K8P63_06160, lpdA.

Other genes on the map:
- ppdK (K8P63_01770): pyruvate, phosphate dikinase [K01006; EC 2.7.9.1]
- plsX (K8P63_18295): phosphate acyltransferase [K03621; EC 2.3.1.274]
- aguB (K8P63_19845): N-carbamoylputrescine amidase [K12251; EC 3.5.1.53]

Modules complete in this genome:
- Valine/isoleucine biosynthesis, pyruvate => valine / 2-oxobutanoate => isoleucine (M00019)
- Cysteine biosynthesis, serine => cysteine (M00021)
- Shikimate pathway, phosphoenolpyruvate + erythrose-4P => chorismate (M00022)
- Tryptophan biosynthesis, chorismate => tryptophan (M00023)
- Histidine biosynthesis, PRPP => histidine (M00026)
- Trehalose biosynthesis, D-glucose-1P => trehalose (M00565)
- Leucine biosynthesis, 2-oxoisovalerate => 2-oxoisocaproate (M00432)
- dTDP-L-Rha biosynthesis, Glc-1P => dTDP-L-Rha (M00793)

Related pathways:
- Glycolysis / Gluconeogenesis; Citrate cycle (TCA cycle); Pentose phosphate pathway; Ascorbate and aldarate metabolism; Mycolic acid biosynthesis; Steroid biosynthesis; Ubiquinone and other terpenoid-quinone biosynthesis; Arginine biosynthesis; Purine metabolism; Alanine, aspartate and glutamate metabolism; Glycine, serine and threonine metabolism; Monobactam biosynthesis; Cysteine and methionine metabolism; Valine, leucine and isoleucine degradation; Valine, leucine and isoleucine biosynthesis; Lysine biosynthesis; Carbapenem biosynthesis; Histidine metabolism; Tryptophan metabolism; Phenylalanine, tyrosine and tryptophan biosynthesis; Novobiocin biosynthesis; Phosphonate and phosphinate metabolism; Cyanoamino acid metabolism; Starch and sucrose metabolism; Streptomycin biosynthesis; Polyketide sugar unit biosynthesis; Acarbose and validamycin biosynthesis; Glycerophospholipid metabolism; alpha-Linolenic acid metabolism; Glyoxylate and dicarboxylate metabolism; Butanoate metabolism; Riboflavin metabolism; Pantothenate and CoA biosynthesis; Porphyrin metabolism; Terpenoid backbone biosynthesis; Carotenoid biosynthesis; Sesquiterpenoid and triterpenoid biosynthesis; Biosynthesis of various plant secondary metabolites; Biosynthesis of vancomycin group antibiotics; Biosynthesis of type II polyketide products
